One subsystem of Lactobacillus parafarraginis F0439 (Tjmoutinho/Lactobacillus), a genome-scale metabolic model of Lentilactobacillus parafarraginis F0439: 11 reactions and 15 genes.
The model file names no subsystems; reactions are grouped by the subsystem or pathway that their identifiers have in BiGG, VMH, KEGG or MetaCyc, so a group may be only a fragment of its pathway.

reaction | equation | compartment | EC | gene rule | PMID
Nicotinamide amidohydrolase | H2O + Nicotinamide -> NH3 + Niacin | cytosol | 3.5.1.19, 3.5.1.4 | 797515_._3_._peg_._1084 | -
Nicotinate D-ribonucleotide:diphosphate phosphoribosyltransferase | PPi + Nicotinate ribonucleotide <-> PRPP + Niacin | cytosol | 2.4.2.11 | 797515_._3_._peg_._468 or 797515_._3_._peg_._862 | -
Nicotinate-nucleotide:pyrophosphate phosphoribosyltransferase (carboxylating) | H+ + PRPP + Quinolinate -> CO2 + PPi + Nicotinate ribonucleotide | cytosol | 2.4.2.19 | 797515_._3_._peg_._2656 or 797515_._3_._peg_._971 | -
ATP:nicotinamide-nucleotide adenylyltransferase | ATP + Nicotinate ribonucleotide <-> PPi + Deamido-NAD | cytosol | 2.7.7.1, 2.7.7.18 | 797515_._3_._peg_._55 or 797515_._3_._peg_._55 | -
deamido-NAD+:ammonia ligase (AMP-forming) | ATP + NH3 + Deamido-NAD -> NAD + PPi + AMP + 2 H+ | cytosol | 6.3.1.5, 6.3.5.1 | 797515_._3_._peg_._863 | -
NADPH:NAD+ oxidoreductase (B-specific) | NAD + NADPH <-> NADH + NADP | cytosol | 1.6.1.1, 1.6.1.2, 1.6.1.3 | (797515_._3_._peg_._673 or 797515_._3_._peg_._674) or 797515_._3_._peg_._675 | -
ATP:N-ribosylnicotinamide 5'-phosphotransferase | ATP + N-Ribosylnicotinamide <-> ADP + H+ + Nicotinamide ribonucleotide | cytosol | 2.7.1.22 | 797515_._3_._peg_._2464 or 797515_._3_._peg_._442 | -
ATP:nicotinamide-nucleotide adenylyltransferase | ATP + Nicotinamide ribonucleotide <-> NAD + PPi | cytosol | 2.7.7.1, 2.7.7.18 | 797515_._3_._peg_._55 | -
ATP:NAD+ 2'-phosphotransferase | ATP + NAD <-> NADP + ADP + H+ | cytosol | 2.7.1.23 | 797515_._3_._peg_._376 | -
L-aspartate:oxygen oxidoreductase | O2 + L-Aspartate -> H2O2 + H+ + Iminoaspartate | cytosol | 1.4.3.16 | 797515_._3_._peg_._1945 | -
glycerone phosphate:iminosuccinate alkyltransferase (cyclizing) | Glycerone-phosphate + Iminoaspartate -> 2 H2O + Phosphate + Quinolinate | cytosol | 2.5.1.72 | 797515_._3_._peg_._1946 | -

Subsystem: Nicotinate and nicotinamide metabolism